GCA_000165735.1 (dienerlab/2026_strain_course): fatty acid biosynthesis initiation I
Organism: an organism or community that the file does not name
13 reactions and 6 genes.

- Acetyl-CoA + carboxybiotin -> Malonyl-CoA + BIOT in the cytosol. Acetyl-CoA carbon-dioxide ligase (EC 2.1.3.15), no gene assigned.
- Malonyl-CoA + ACP -> CoA + Malonyl-acyl-carrierprotein- in the cytosol. Malonyl-CoA:[acyl-carrier-protein] S-malonyltransferase (EC 2.3.1.39), encoded by GL538181_1_30 or GL538181_1_31 or GL538208_1_295.
- H+ + Octanoyl-ACP + Malonyl-acyl-carrierprotein- -> CO2 + 3-oxodecanoyl-acp + ACP in the cytosol. Octanoyl-[acyl-carrier protein]:malonyl-[acyl-carrier-protein] C-acyltransferase (decarboxylating) (EC 2.3.1.179, 2.3.1.41), encoded by GL538181_1_27 or GL538181_1_30 or GL538181_1_32 or GL538208_1_295.
- Acetyl-CoA + ACP <-> CoA + Acetyl-ACP in the cytosol. acetyl-CoA:[acyl-carrier-protein] S-acetyltransferase (EC 2.3.1.180), encoded by GL538181_1_30 or GL538181_1_32 or GL538208_1_295.
- H+ + Malonyl-acyl-carrierprotein- + Acetyl-ACP -> CO2 + Acetoacetyl-ACP + ACP in the cytosol. Acyl-[acyl-carrier-protein]:malonyl-[acyl-carrier-protein] C-acyltransferase (decarboxylating) (EC 2.3.1.179, 2.3.1.41), encoded by GL538181_1_27 or GL538181_1_30 or GL538181_1_32 or GL538208_1_295.
- H+ + Myristoyl-ACP + Malonyl-acyl-carrierprotein- -> CO2 + 3-oxohexadecanoyl-acp + ACP in the cytosol. Tetradecanoyl-[acyl-carrier protein]:malonyl-[acyl-carrier-protein] C-acyltransferase (decarboxylating) (EC 2.3.1.179, 2.3.1.41), encoded by GL538181_1_27 or GL538181_1_30 or GL538181_1_32 or GL538208_1_295.
- H+ + Dodecanoyl-ACP + Malonyl-acyl-carrierprotein- -> CO2 + 3-oxotetradecanoyl-acp + ACP in the cytosol. dodecanoyl-[acyl-carrier-protein]:malonyl-[acyl-carrier-protein] C-acyltransferase (decarboxylating) (EC 2.3.1.179, 2.3.1.41), encoded by GL538181_1_27 or GL538181_1_30 or GL538181_1_32 or GL538208_1_295.
- H+ + Butyryl-ACP + Malonyl-acyl-carrierprotein- -> CO2 + 3-Oxohexanoyl-[acp] + ACP in the cytosol. butyryl-[acyl-carrier protein]:malonyl-[acyl-carrier-protein] C-acyltransferase (decarboxylating) (EC 2.3.1.179, 2.3.1.41), encoded by GL538181_1_27 or GL538181_1_30 or GL538181_1_32 or GL538208_1_295.
- H+ + Decanoyl-ACP + Malonyl-acyl-carrierprotein- -> CO2 + 3-oxododecanoyl-acp + ACP in the cytosol. Decanoyl-[acyl-carrier protein]:malonyl-[acyl-carrier-protein] C-acyltransferase (decarboxylating) (EC 2.3.1.179, 2.3.1.41), encoded by GL538181_1_27 or GL538181_1_30 or GL538181_1_32 or GL538208_1_295.
- H+ + Hexanoyl-ACP + Malonyl-acyl-carrierprotein- -> CO2 + 3-oxooctanoyl-acp + ACP in the cytosol. hexanoyl-[acyl-carrier protein]:malonyl-[acyl-carrier-protein] C-acyltransferase (decarboxylating) (EC 2.3.1.179, 2.3.1.41), encoded by GL538181_1_27 or GL538181_1_30 or GL538181_1_32 or GL538208_1_295.
- H+ + Acetyl-CoA + Malonyl-acyl-carrierprotein- -> CO2 + CoA + Acetoacetyl-ACP in the cytosol. beta-ketoacyl-ACP synthase (2) (EC 2.3.1.180), encoded by GL538181_1_32.
- Acetyl-CoA + Carboxybiotin-carboxyl-carrier protein -> Malonyl-CoA + Holo-[carboxylase] in the cytosol. Acetyl-CoA:carbon-dioxide ligase (ADP-forming) (EC 2.1.3.15), no gene assigned.
- Acetyl-CoA + dTDP-4-amino-4,6-dideoxy-D-galactose -> H+ + CoA + dTDP-4-acetamido-4,6-dideoxy-D-galactose in the cytosol. dTDP-4-amino-4,6-dideoxy-D-glucose acetyltransferase (EC 2.3.1.39), encoded by GL538181_1_31 or GL538208_1_194.